AGORA2 Escherichia coli O103H25 str NIPH 11060424: Fatty acid biosynthesis
Organism: Escherichia coli O103H25 str NIPH 11060424
3 reactions and 2 genes.

1. 3-Hydroxy-OPC4-CoA :NAD+ Oxidoreductase (HOPC4OR)
   3-Hydroxy-OPC4-CoA + NAD+ <=> 3-Oxo-OPC4-CoA + H+ + NADH  (cytosol)
   Genes: M3E_RS0112725 or M3E_RS0120190

2. 3-Hydroxy-OPC6-CoA:NAD+ Oxidoreductase (HOPC6OR)
   3-Hydroxy-OPC6-CoA + NAD+ <=> 3-Oxo-OPC6-CoA + H+ + NADH  (cytosol)
   Genes: M3E_RS0112725 or M3E_RS0120190

3. 3-Hydroxy-OPC8-CoA:NAD+ Oxidoreductase (HOPC8OR)
   3-Hydroxy-OPC8-CoA + NAD+ <=> 3-Oxo-OPC8-CoA + H+ + NADH  (cytosol)
   Genes: M3E_RS0120190 or M3E_RS0112725